A KEGG organism pathway
Organism: Shewanella baltica OS117 (Prokaryotes > Bacteria > other Gammaproteobacteria > Shewanella)
The steps and any description are KEGG's general ones. This genome's genes are matched to them by orthology.
Only part of this genome's gene assignments is listed here.

[Reactions]
  Nitrate => Nitrite. Nitrite + Acceptor + H2O <=> Nitrate + Reduced acceptor (R00798, EC 1.7.99.-). Catalysed by nitrate reductase (cytochrome): Sbal117_2029, Sbal117_3653.
  Nitrate => Nitrite. 2 Ferrocytochrome + Nitrate <=> 2 Ferricytochrome + Nitrite + H2O (R03071, EC 1.9.6.1). Catalysed by nitrate reductase (cytochrome): Sbal117_2029, Sbal117_3653.
  Nitrite => Ammonia. Ammonia + 2 H2O + 6 Ferricytochrome c <=> Nitrite + 6 Ferrocytochrome c + 6 H+ (R05712, EC 1.7.2.2). Catalysed by nitrite reductase (cytochrome c-552): Sbal117_0718.

Name of this pathway: Nitrogen cycle - Shewanella baltica OS117
KEGG pathway sbs01310
Class: Pathway map
